Cardiolipin Biosynthesis CL(i-12:0/14:0/i-18:0/i-18:0) (SMP0231218)

Organism: Homo sapiens
Category: Metabolite Pathway / Metabolic

Description:
Cardiolipin (CL) is an important component of the inner mitochondrial membrane where it constitutes about 20% of the total lipid composition. It is essential for the optimal function of numerous enzymes that are involved in mitochondrial energy metabolism (Wikipedia). Cardiolipin biosynthesis occurs mainly in the mitochondria, but there also exists an alternative synthesis route for CDP-diacylglycerol that takes place in the endoplasmic reticulum. This second route may supplement this pathway. All membrane-localized enzymes are coloured dark green in the image. First, dihydroxyacetone phosphate (or glycerone phosphate) from glycolysis is used by the cytosolic enzyme glycerol-3-phosphate dehydrogenase [NAD(+)] to synthesize sn-glycerol 3-phosphate. Second, the mitochondrial outer membrane enzyme glycerol-3-phosphate acyltransferase esterifies an acyl-group to the sn-1 position of sn-glycerol 3-phosphate to form 1-acyl-sn-glycerol 3-phosphate (lysophosphatidic acid or LPA). Third, the enzyme 1-acyl-sn-glycerol-3-phosphate acyltransferase converts LPA into phosphatidic acid (PA or 1,2-diacyl-sn-glycerol 3-phosphate) by esterifying an acyl-group to the sn-2 position of the glycerol backbone. PA is then transferred to the inner mitochondrial membrane to continue cardiolipin synthesis. Fourth, magnesium-dependent phosphatidate cytidylyltransferase catalyzes the conversion of PA into CDP-diacylglycerol. Fifth, CDP-diacylglycerol--glycerol-3-phosphate 3-phosphatidyltransferase synthesizes phosphatidylglycerophosphate (PGP). Sixth, phosphatidylglycerophosphatase and protein-tyrosine phosphatase dephosphorylates PGP to form phosphatidylglycerol (PG). Last, cardiolipin synthase catalyzes the synthesis of cardiolipin by transferring a phosphatidyl group from a second CDP-diacylglycerol to PG. It requires a divalent metal cation cofactor.

Proteins:
Glycerol-3-phosphate dehydrogenase [NAD(+)], cytoplasmic (GPD1, P21695); 1-Acyl-sn-glycerol-3-phosphate acyltransferase epsilon (AGPAT5, Q9NUQ2); Phosphatidate cytidylyltransferase 2 (CDS2, O95674); CDP-diacylglycerol--glycerol-3-phosphate 3-phosphatidyltransferase, mitochondrial (PGS1, Q32NB8); Phosphatidylglycerophosphatase and protein-tyrosine phosphatase 1 (PTPMT1, Q8WUK0); Cardiolipin synthase (CRLS1, Q9UJA2); Glycerol-3-phosphate acyltransferase

Genes in the diagram:
GPAM

Metabolites:
CDP-DG(i-18:0/i-18:0); Coenzyme A; Cytidine monophosphate; Cytidine triphosphate; Dihydroxyacetone phosphate; Glycerol 3-phosphate; Hydrogen Ion; Isododecanoyl-CoA; LysoPA(i-12:0/0:0); NAD; NADH; PG(16:0/16:0); Phosphate; Pyrophosphate; Tetradecanoyl-CoA ; Water

Reactions among these elements:
1. Dihydroxyacetone phosphate + NADH => Glycerol 3-phosphate + NAD; catalysed by Glycerol-3-phosphate dehydrogenase [NAD(+)], cytoplasmic (GPD1)
2. Isododecanoyl-CoA + Glycerol 3-phosphate => Coenzyme A + LysoPA(i-12:0/0:0); catalysed by Glycerol-3-phosphate acyltransferase (GPAM)

References:
PMID 16678169, PMID 21173190, PMID 22409430, PMID 18238778, PMID 16460752, PMID 24549054, PMID 7772607, PMID 14702039, PMID 17974005